One subsystem of SRR9205809.asm1 (Gibbons-Lab/2021_microbiome_course_data), a genome-scale metabolic model of an organism or community that the file does not name: 34 reactions and 20 genes.
The model file names no subsystems; reactions are grouped by the subsystem or pathway that their identifiers have in BiGG, VMH, KEGG or MetaCyc, so a group may be only a fragment of its pathway.

1. Acetaldehyde reversible transport
   Acetaldehyde [extracellular space] <-> Acetaldehyde [cytosol]
   Genes: none (spontaneous)
   MetaNetX MNXR95212

2. Transport of N-Acetyl-L-Glutamate, Diffusion
   N-Acetyl-L-glutamate [cytosol] <-> N-Acetyl-L-glutamate [extracellular space]

3. N-acetyl-D-mannosamine transport via PTS
   N-Acetyl-D-mannosamine [extracellular space] + Phosphoenolpyruvate [cytosol] -> N-Acetyl-D-mannosamine 6-phosphate [cytosol] + Pyruvate [cytosol]
   Genes: k141_52_62
   MetaNetX MNXR95275

4. 2 oxoglutarate reversible transport via symport
   2-Oxoglutarate [extracellular space] + H+ [extracellular space] -> 2-Oxoglutarate [cytosol] + H+ [cytosol]
   Genes: k141_30_22
   Rhea 29011, 29012; MetaNetX MNXR95661

5. L alanine reversible transport via proton symport
   L-Alanine [extracellular space] + H+ [extracellular space] -> L-Alanine [cytosol] + H+ [cytosol]
   Genes: k141_48_382
   Rhea 29443, 29444; MetaNetX MNXR95704

6. Alanine-Sodium symporter
   L-Alanine [extracellular space] + Sodium [extracellular space] -> L-Alanine [cytosol] + Sodium [cytosol]
   Genes: k141_48_300 or k141_48_382
   Rhea 29283, 29284; MetaNetX MNXR95692

7. L-asparagine transport in via sodium symport
   L-Asparagine [extracellular space] + Sodium [extracellular space] -> L-Asparagine [cytosol] + Sodium [cytosol]
   Genes: k141_48_300
   MetaNetX MNXR96057

8. Benzoate transport (diffusion)
   Benzoate [extracellular space] <-> Benzoate [cytosol]
   Genes: none (spontaneous)
   Rhea 32811, 32812; MetaNetX MNXR96370

9. CAATPS
   ATP [cytosol] + 2 Calcium [cytosol] + H2O [cytosol] -> ADP [cytosol] + 2 Calcium [extracellular space] + H+ [extracellular space] + Phosphate [cytosol]
   Genes: k141_49_12
   MetaNetX MNXR96438

10. CO2 transporter via diffusion
   CO2 [extracellular space] <-> CO2 [cytosol]
   Genes: k141_30_149 (can also be spontaneous)
   MetaNetX MNXR96810

11. Iron  II  transport
   Fe2+ [extracellular space] -> Fe2+ [cytosol]
   Genes: k141_46_105 or k141_52_44 or k141_65_308 or k141_8_86
   Rhea 28486, 28487; MetaNetX MNXR99505

12. Formate transport via diffusion
   Formate [cytosol] -> Formate [extracellular space]
   Genes: k141_27_169
   Rhea 29679, 29680; MetaNetX MNXR99620

13. Glycoaldehydye reversible transport
   Glycolaldehyde [extracellular space] <-> Glycolaldehyde [cytosol]
   MetaNetX MNXR100061

14. Glyceraldehyde facilitated diffusion
   D-Glyceraldehyde [extracellular space] <-> D-Glyceraldehyde [cytosol]
   Genes: k141_30_149
   MetaNetX MNXR100311

15. Glycerol transport via channel
   Glycerol [cytosol] <-> Glycerol [extracellular space]
   Genes: k141_30_149
   Rhea 29675, 29676; MetaNetX MNXR100343

16. Glycine reversible transport via proton symport
   Glycine [extracellular space] + H+ [extracellular space] -> Glycine [cytosol] + H+ [cytosol]
   Genes: k141_48_382
   Rhea 28899, 28900; MetaNetX MNXR100368

17. Glycine transport via sodium symport
   Glycine [extracellular space] + Sodium [extracellular space] -> Glycine [cytosol] + Sodium [cytosol]
   Genes: k141_48_300 or k141_48_382
   MetaNetX MNXR100351

18. Guanine transport
   Guanine [extracellular space] <-> Guanine [cytosol]
   Genes: k141_30_193
   MetaNetX MNXR100465

19. H2O transport via diffusion
   H2O [extracellular space] <-> H2O [cytosol]
   Genes: k141_30_149 (can also be spontaneous)
   Rhea 29667, 29668; MetaNetX MNXR98641

20. Lactose transport via proton symport
   H+ [extracellular space] + Lactose [extracellular space] -> H+ [cytosol] + Lactose [cytosol]
   Rhea 28867, 28868; MetaNetX MNXR101025

21. D mannose transport in via proton symport
   H+ [extracellular space] + D-Mannose [extracellular space] -> H+ [cytosol] + D-Mannose [cytosol]
   Genes: k141_37_19 or k141_48_410
   MetaNetX MNXR101403

22. Melibiose transport in via symport
   H+ [extracellular space] + Melibiose [extracellular space] -> H+ [cytosol] + Melibiose [cytosol]
   MetaNetX MNXR138587

23. Nicotinic acid transport
   Nicotinate [extracellular space] <-> Nicotinate [cytosol]
   MetaNetX MNXR101808

24. Sodium proton antiporter  HNA is 11
   H+ [extracellular space] + Sodium [cytosol] -> H+ [cytosol] + Sodium [extracellular space]
   Genes: k141_48_151 or k141_49_46 or k141_49_83 or k141_62_42
   Rhea 29419, 29420; MetaNetX MNXR101803

25. Nicotinamide acid uptake
   Nicotinamide [extracellular space] <-> Nicotinamide [cytosol]
   MetaNetX MNXR101918

26. Ammonia reversible transport
   Ammonium [extracellular space] <-> Ammonium [cytosol]
   Genes: k141_30_149
   Rhea 28747, 28748; MetaNetX MNXR101950

27. Octadecenoate  n C181  transport in via uniport
   Octadecenoate (n-C18:1) [extracellular space] <-> Octadecenoate (n-C18:1) [cytosol]
   Rhea 33655, 33656; MetaNetX MNXR99110

28. Heme transport
   Protoheme [extracellular space] <-> Protoheme [cytosol]
   MetaNetX MNXR102625

29. Phosphate reversible transport via symport
   H+ [extracellular space] + Phosphate [extracellular space] -> H+ [cytosol] + Phosphate [cytosol]
   Genes: k141_48_377
   Rhea 29939, 29940; MetaNetX MNXR102872

30. Spermidine transport in via proton antiport
   H+ [extracellular space] + Spermidine [cytosol] -> H+ [cytosol] + Spermidine [extracellular space]
   Genes: k141_65_38
   Rhea 28735, 28736; MetaNetX MNXR104497

31. Thymine reversible transport via facilated diffusion
   Thymine [extracellular space] <-> Thymine [cytosol]
   Genes: k141_30_193
   MetaNetX MNXR104853

32. Uracil transport via facilated diffusion
   Uracil [extracellular space] <-> Uracil [cytosol]
   Genes: k141_30_193
   Rhea 27318, 27319; MetaNetX MNXR105147

33. Urea transport via facilitate diffusion
   Urea [extracellular space] <-> Urea [cytosol]
   Rhea 32799, 32800; MetaNetX MNXR105156

34. D xylose reversible transport
   D-Xylose [extracellular space] <-> D-Xylose [cytosol]
   MetaNetX MNXR105270

Genes: k141_52_62, k141_30_22, k141_48_382, k141_48_300, k141_49_12, k141_30_149, k141_46_105, k141_52_44, k141_65_308, k141_8_86, k141_27_169, k141_30_193, k141_37_19, k141_48_410, k141_48_151, k141_49_46, k141_49_83, k141_62_42, k141_48_377, k141_65_38

Subsystem: Transport, extracellular